Cardiolipin Biosynthesis CL(14:0/a-17:0/i-21:0/25:0) (PW204583)

Organism: Homo sapiens
Category: Metabolic

Description
Cardiolipin (CL) is an important component of the inner mitochondrial membrane where it constitutes about 20% of the total lipid composition. It is essential for the optimal function of numerous enzymes that are involved in mitochondrial energy metabolism (Wikipedia). Cardiolipin biosynthesis occurs mainly in the mitochondria, but there also exists an alternative synthesis route for CDP-diacylglycerol that takes place in the endoplasmic reticulum. This second route may supplement this pathway. All membrane-localized enzymes are coloured dark green in the image. First, dihydroxyacetone phosphate (or glycerone phosphate) from glycolysis is used by the cytosolic enzyme glycerol-3-phosphate dehydrogenase [NAD(+)] to synthesize sn-glycerol 3-phosphate. Second, the mitochondrial outer membrane enzyme glycerol-3-phosphate acyltransferase esterifies an acyl-group to the sn-1 position of sn-glycerol 3-phosphate to form 1-acyl-sn-glycerol 3-phosphate (lysophosphatidic acid or LPA). Third, the enzyme 1-acyl-sn-glycerol-3-phosphate acyltransferase converts LPA into phosphatidic acid (PA or 1,2-diacyl-sn-glycerol 3-phosphate) by esterifying an acyl-group to the sn-2 position of the glycerol backbone. PA is then transferred to the inner mitochondrial membrane to continue cardiolipin synthesis. Fourth, magnesium-dependent phosphatidate cytidylyltransferase catalyzes the conversion of PA into CDP-diacylglycerol. Fifth, CDP-diacylglycerol--glycerol-3-phosphate 3-phosphatidyltransferase synthesizes phosphatidylglycerophosphate (PGP). Sixth, phosphatidylglycerophosphatase and protein-tyrosine phosphatase dephosphorylates PGP to form phosphatidylglycerol (PG). Last, cardiolipin synthase catalyzes the synthesis of cardiolipin by transferring a phosphatidyl group from a second CDP-diacylglycerol to PG. It requires a divalent metal cation cofactor.

References
PMID 16678169, PMID 21173190, PMID 22409430, PMID 18238778